AGORA2 Streptococcus pneumoniae NP141: Fatty acid synthesis
Organism: Streptococcus pneumoniae NP141
92 reactions and 3 genes.

1. 10-methyl-undecanoyl-ACPmalonyl-[acyl-carrier-protein] C-acyltransferase (decarboxylating) (3OAS10M11), EC 2.3.1.41
   10-methyl-undecanoyl-ACP + proton + Malonyl-[acyl-carrier protein] -> 12-methyl-3-oxo-tridecanoyl-ACP + acyl carrier protein + Carbon dioxide  (cytosol)
   Genes: CN74_RS08125 and CN74_RS08100

2. 12-methyl-3-oxo-tridecanoyl-ACPNADP+ oxidoreductase (3OAR12M13), EC 1.1.1.100
   12-methyl-3-oxo-tridecanoyl-ACP + proton + Nicotinamide adenine dinucleotide phosphate - reduced <-> 12-methyl-3-hydroxy-tridecanoyl-ACP + Nicotinamide adenine dinucleotide phosphate  (cytosol)
   Genes: CN74_RS08105

3. 12-methyl-tridecanoyl-ACPmalonyl-[acyl-carrier-protein] C-acyltransferase (decarboxylating) (3OAS12M13), EC 2.3.1.41
   12-methyl-tridecanoyl-ACP + proton + Malonyl-[acyl-carrier protein] -> 14-methyl-3-oxo-pentadecanoyl-ACP + acyl carrier protein + Carbon dioxide  (cytosol)
   Genes: CN74_RS08125 and CN74_RS08100

4. 14-methyl-3-oxo-pentadecanoyl-ACPNADP+ oxidoreductase (3OAR14M15), EC 1.1.1.100
   14-methyl-3-oxo-pentadecanoyl-ACP + proton + Nicotinamide adenine dinucleotide phosphate - reduced <-> 14-methyl-3-hydroxy-pentadecanoyl-ACP + Nicotinamide adenine dinucleotide phosphate  (cytosol)
   Genes: CN74_RS08105

5. 2-methylpropionyl-ACPmalonyl-[acyl-carrier-protein] C-acyltransferase (decarboxylating) (3OAS2M3), EC 2.3.1.41
   2-methylpropionyl-ACP,isobutyryl-ACP + proton + Malonyl-[acyl-carrier protein] -> 4-methyl-3-oxo-pentanoyl-ACP + acyl carrier protein + Carbon dioxide  (cytosol)
   Genes: CN74_RS08125 and CN74_RS08100

6. 4-methyl-3-oxo-pentanoyl-ACPNADP+ oxidoreductase (3OAR4M5), EC 1.1.1.100
   4-methyl-3-oxo-pentanoyl-ACP + proton + Nicotinamide adenine dinucleotide phosphate - reduced <-> 4-methyl-3-hydroxy-pentanoyl-ACP + Nicotinamide adenine dinucleotide phosphate  (cytosol)
   Genes: CN74_RS08105

7. 3-methylbutanoyl-ACPmalonyl-[acyl-carrier-protein] C-acyltransferase (decarboxylating) (3OAS3M4), EC 2.3.1.41
   3-methylbutanoyl-ACP,isovaleryl-ACP + proton + Malonyl-[acyl-carrier protein] -> 5-methyl-3-oxo-hexanoyl-ACP + acyl carrier protein + Carbon dioxide  (cytosol)
   Genes: CN74_RS08125 and CN74_RS08100

8. 5-methyl-3-oxo-hexanoyl-ACPNADP+ oxidoreductase (3OAR5M6), EC 1.1.1.100
   5-methyl-3-oxo-hexanoyl-ACP + proton + Nicotinamide adenine dinucleotide phosphate - reduced <-> 5-methyl-3-hydroxy-hexanoyl-ACP + Nicotinamide adenine dinucleotide phosphate  (cytosol)
   Genes: CN74_RS08105

9. 5-methyl-3-hydroxy-hexanoyl-ACP hydro-lyase (3HAD5M6), EC 4.2.1.59
   5-methyl-3-hydroxy-hexanoyl-ACP -> 5-methyl-trans-hex-2-enoyl-ACP + Water  (cytosol)

10. 5-methyl-trans-hex-2-enoyl-ACPNAD+ oxidoreductase (A-specific) (EAR5M6x), EC 1.3.1.9
   5-methyl-trans-hex-2-enoyl-ACP + proton + Nicotinamide adenine dinucleotide - reduced -> 5-methyl-hexanoyl-ACP + Nicotinamide adenine dinucleotide  (cytosol)

11. 5-methyl-hexanoyl-ACPmalonyl-[acyl-carrier-protein] C-acyltransferase (decarboxylating) (3OAS5M6), EC 2.3.1.41
   5-methyl-hexanoyl-ACP + proton + Malonyl-[acyl-carrier protein] -> 7-methyl-3-oxo-octanoyl-ACP + acyl carrier protein + Carbon dioxide  (cytosol)
   Genes: CN74_RS08125 and CN74_RS08100

12. 7-methyl-3-oxo-octanoyl-ACPNADP+ oxidoreductase (3OAR7M8), EC 1.1.1.100
   7-methyl-3-oxo-octanoyl-ACP + proton + Nicotinamide adenine dinucleotide phosphate - reduced <-> 7-methyl-3-hydroxy-octanoyl-ACP + Nicotinamide adenine dinucleotide phosphate  (cytosol)
   Genes: CN74_RS08105

13. 7-methyl-3-hydroxy-octanoyl-ACP hydro-lyase (3HAD7M8), EC 4.2.1.59
   7-methyl-3-hydroxy-octanoyl-ACP -> 7-methyl-trans-oct-2-enoyl-ACP + Water  (cytosol)

14. 7-methyl-trans-oct-2-enoyl-ACPNAD+ oxidoreductase (A-specific) (EAR7M8x), EC 1.3.1.9
   7-methyl-trans-oct-2-enoyl-ACP + proton + Nicotinamide adenine dinucleotide - reduced -> 7-methyl-octanoyl-ACP + Nicotinamide adenine dinucleotide  (cytosol)

15. 7-methyl-octanoyl-ACPmalonyl-[acyl-carrier-protein] C-acyltransferase (decarboxylating) (3OAS7M8), EC 2.3.1.41
   7-methyl-octanoyl-ACP + proton + Malonyl-[acyl-carrier protein] -> 9-methyl-3-oxo-decanoyl-ACP + acyl carrier protein + Carbon dioxide  (cytosol)
   Genes: CN74_RS08125 and CN74_RS08100

16. 9-methyl-3-oxo-decanoyl-ACPNADP+ oxidoreductase (3OAR9M10), EC 1.1.1.100
   9-methyl-3-oxo-decanoyl-ACP + proton + Nicotinamide adenine dinucleotide phosphate - reduced <-> 9-methyl-3-hydroxy-decanoyl-ACP + Nicotinamide adenine dinucleotide phosphate  (cytosol)
   Genes: CN74_RS08105

17. 9-methyl-3-hydroxy-decanoyl-ACP hydro-lyase (3HAD9M10), EC 4.2.1.59
   9-methyl-3-hydroxy-decanoyl-ACP -> 9-methyl-trans-dec-2-enoyl-ACP + Water  (cytosol)

18. 9-methyl-trans-dec-2-enoyl-ACPNAD+ oxidoreductase (A-specific) (EAR9M10x), EC 1.3.1.9
   9-methyl-trans-dec-2-enoyl-ACP + proton + Nicotinamide adenine dinucleotide - reduced -> 9-methyl-decanoyl-ACP + Nicotinamide adenine dinucleotide  (cytosol)

19. 9-methyl-decanoyl-ACPmalonyl-[acyl-carrier-protein] C-acyltransferase (decarboxylating) (3OAS9M10), EC 2.3.1.41
   9-methyl-decanoyl-ACP + proton + Malonyl-[acyl-carrier protein] -> 11-methyl-3-oxo-dodecanoyl-ACP + acyl carrier protein + Carbon dioxide  (cytosol)
   Genes: CN74_RS08125 and CN74_RS08100

20. 11-methyl-3-oxo-dodecanoyl-ACPNADP+ oxidoreductase (3OAR11M12), EC 1.1.1.100
   11-methyl-3-oxo-dodecanoyl-ACP + proton + Nicotinamide adenine dinucleotide phosphate - reduced <-> 11-methyl-3-hydroxy-dodecanoyl-ACP + Nicotinamide adenine dinucleotide phosphate  (cytosol)
   Genes: CN74_RS08105

21. 11-methyl-3-hydroxy-dodecanoyl-ACP hydro-lyase (3HAD11M12), EC 4.2.1.59
   11-methyl-3-hydroxy-dodecanoyl-ACP -> 11-methyl-trans-dodec-2-enoyl-ACP + Water  (cytosol)

22. 11-methyl-trans-dodec-2-enoyl-ACPNAD+ oxidoreductase (A-specific) (EAR11M12x), EC 1.3.1.9
   11-methyl-trans-dodec-2-enoyl-ACP + proton + Nicotinamide adenine dinucleotide - reduced -> 11-methyl-dodecanoyl-ACP + Nicotinamide adenine dinucleotide  (cytosol)

23. 11-methyl-dodecanoyl-ACPmalonyl-[acyl-carrier-protein] C-acyltransferase (decarboxylating) (3OAS11M12), EC 2.3.1.41
   11-methyl-dodecanoyl-ACP + proton + Malonyl-[acyl-carrier protein] -> 13-methyl-3-oxo-tetra-decanoyl-ACP + acyl carrier protein + Carbon dioxide  (cytosol)
   Genes: CN74_RS08125 and CN74_RS08100

24. 13-methyl-3-oxo-tetra-decanoyl-ACPNADP+ oxidoreductase (3OAR13M14), EC 1.1.1.100
   13-methyl-3-oxo-tetra-decanoyl-ACP + proton + Nicotinamide adenine dinucleotide phosphate - reduced <-> 13-methyl-3-hydroxy-tetra-decanoyl-ACP + Nicotinamide adenine dinucleotide phosphate  (cytosol)
   Genes: CN74_RS08105

25. 13-methyl-3-hydroxy-tetra-decanoyl-ACP hydro-lyase (3HAD13M14), EC 4.2.1.59
   13-methyl-3-hydroxy-tetra-decanoyl-ACP -> 13-methyl-trans-tetra-dec-2-enoyl-ACP + Water  (cytosol)

26. 13-methyl-trans-tetra-dec-2-enoyl-ACPNAD+ oxidoreductase (A-specific) (EAR13M14x), EC 1.3.1.9
   13-methyl-trans-tetra-dec-2-enoyl-ACP + proton + Nicotinamide adenine dinucleotide - reduced -> 13-methyl-tetra-decanoyl-ACP + Nicotinamide adenine dinucleotide  (cytosol)

27. 13-methyl-tetra-decanoyl-ACPmalonyl-[acyl-carrier-protein] C-acyltransferase (decarboxylating) (3OAS13M14), EC 2.3.1.41
   13-methyl-tetra-decanoyl-ACP + proton + Malonyl-[acyl-carrier protein] -> 15-methyl-3-oxo-hexa-decanoyl-ACP + acyl carrier protein + Carbon dioxide  (cytosol)
   Genes: CN74_RS08100 and CN74_RS08125

28. 15-methyl-3-oxo-hexa-decanoyl-ACPNADP+ oxidoreductase (3OAR15M16), EC 1.1.1.100
   15-methyl-3-oxo-hexa-decanoyl-ACP + proton + Nicotinamide adenine dinucleotide phosphate - reduced <-> 15-methyl-3-hydroxy-hexa-decanoyl-ACP + Nicotinamide adenine dinucleotide phosphate  (cytosol)
   Genes: CN74_RS08105

29. 15-methyl-3-hydroxy-hexa-decanoyl-ACP hydro-lyase (3HAD15M16), EC 4.2.1.59
   15-methyl-3-hydroxy-hexa-decanoyl-ACP -> 15-methyl-trans-hexa-dec-2-enoyl-ACP + Water  (cytosol)

30. 15mtpalm2eACP[c][e]:nad[c]P+ oxidoreductase (A-specific) (EAR15M16), EC 1.3.1.10
   15-methyl-trans-hexa-dec-2-enoyl-ACP + proton + Nicotinamide adenine dinucleotide phosphate - reduced -> 15-methyl-hexa-decanoyl-ACP + Nicotinamide adenine dinucleotide phosphate  (cytosol)

31. 4-methyl-3-oxo-hexanoyl-ACPmalonyl-[acyl-carrier-protein] C-acyltransferase (decarboxylating) (3OAS4M3O6), EC 2.3.1.41
   2-methylbutanoyl-ACP,2-methylbutyryl-ACP + proton + Malonyl-[acyl-carrier protein] -> 4-methyl-3-oxo-hexanoyl-ACP + acyl carrier protein + Carbon dioxide  (cytosol)
   Genes: CN74_RS08100 and CN74_RS08125

32. 4-methyl-3-oxo-hexanoyl-ACPNADP+ oxidoreductase (3OAR4M6), EC 1.1.1.100
   4-methyl-3-oxo-hexanoyl-ACP + proton + Nicotinamide adenine dinucleotide phosphate - reduced <-> 4-methyl-3-hydroxy-hexanoyl-ACP + Nicotinamide adenine dinucleotide phosphate  (cytosol)
   Genes: CN74_RS08105

33. 4-methyl-3-hydroxy-hexanoyl-ACP hydro-lyase (3HAD4M6), EC 4.2.1.59
   4-methyl-3-hydroxy-hexanoyl-ACP -> 4-methyl-trans-hex-2-enoyl-ACP + Water  (cytosol)

34. 4mthex2eACP[c][e]:nad[c]P+ oxidoreductase (A-specific) (EAR4M6), EC 1.3.1.10
   4-methyl-trans-hex-2-enoyl-ACP + proton + Nicotinamide adenine dinucleotide phosphate - reduced -> 4-methyl-hexanoyl-ACP + Nicotinamide adenine dinucleotide phosphate  (cytosol)

35. 4-methyl-hexanoyl-ACPmalonyl-[acyl-carrier-protein] C-acyltransferase (decarboxylating) (3OAS4M6), EC 2.3.1.41
   4-methyl-hexanoyl-ACP + proton + Malonyl-[acyl-carrier protein] -> 6-methyl-3-oxo-octanoyl-ACP + acyl carrier protein + Carbon dioxide  (cytosol)
   Genes: CN74_RS08100 and CN74_RS08125

36. 6-methyl-3-oxo-octanoyl-ACPNADP+ oxidoreductase (3OAR6M8), EC 1.1.1.100
   6-methyl-3-oxo-octanoyl-ACP + proton + Nicotinamide adenine dinucleotide phosphate - reduced <-> 6-methyl-3-hydroxy-octanoyl-ACP + Nicotinamide adenine dinucleotide phosphate  (cytosol)
   Genes: CN74_RS08105

37. 6-methyl-3-hydroxy-octanoyl-ACP hydro-lyase (3HAD6M8), EC 4.2.1.59
   6-methyl-3-hydroxy-octanoyl-ACP -> 6-methyl-trans-oct-2-enoyl-ACP + Water  (cytosol)

38. 6-methyl-trans-oct-2-enoyl-ACPNAD+ oxidoreductase (A-specific) (EAR6M8x), EC 1.3.1.9
   6-methyl-trans-oct-2-enoyl-ACP + proton + Nicotinamide adenine dinucleotide - reduced -> 6-methyl-octanoyl-ACP + Nicotinamide adenine dinucleotide  (cytosol)

39. 6-methyl-octanoyl-ACPmalonyl-[acyl-carrier-protein] C-acyltransferase (decarboxylating) (3OAS6M8), EC 2.3.1.41
   6-methyl-octanoyl-ACP + proton + Malonyl-[acyl-carrier protein] -> 8-methyl-3-oxo-decanoyl-ACP + acyl carrier protein + Carbon dioxide  (cytosol)
   Genes: CN74_RS08125 and CN74_RS08100

40. 8-methyl-3-oxo-decanoyl-ACPNADP+ oxidoreductase (3OAR8M10), EC 1.1.1.100
   8-methyl-3-oxo-decanoyl-ACP + proton + Nicotinamide adenine dinucleotide phosphate - reduced <-> 8-methyl-3-hydroxy-decanoyl-ACP + Nicotinamide adenine dinucleotide phosphate  (cytosol)
   Genes: CN74_RS08105

41. 8-methyl-3-hydroxy-decanoyl-ACP hydro-lyase (3HAD8M10), EC 4.2.1.59
   8-methyl-3-hydroxy-decanoyl-ACP -> 8-methyl-trans-dec-2-enoyl-ACP + Water  (cytosol)

42. 8-methyl-trans-dec-2-enoyl-ACPNAD+ oxidoreductase (A-specific) (EAR8M10x), EC 1.3.1.9
   8-methyl-trans-dec-2-enoyl-ACP + proton + Nicotinamide adenine dinucleotide - reduced -> 8-methyl-decanoyl-ACP + Nicotinamide adenine dinucleotide  (cytosol)

43. 8-methyl-decanoyl-ACPmalonyl-[acyl-carrier-protein] C-acyltransferase (decarboxylating) (3OAS8M10), EC 2.3.1.41
   8-methyl-decanoyl-ACP + proton + Malonyl-[acyl-carrier protein] -> 10-methyl-3-oxo-dodecanoyl-ACP + acyl carrier protein + Carbon dioxide  (cytosol)
   Genes: CN74_RS08125 and CN74_RS08100

44. 10-methyl-3-oxo-dodecanoyl-ACPNADP+ oxidoreductase (3OAR10M12), EC 1.1.1.100
   10-methyl-3-oxo-dodecanoyl-ACP + proton + Nicotinamide adenine dinucleotide phosphate - reduced <-> 10-methyl-3-hydroxy-dodecanoyl-ACP + Nicotinamide adenine dinucleotide phosphate  (cytosol)
   Genes: CN74_RS08105

45. 10-methyl-3-hydroxy-dodecanoyl-ACP hydro-lyase (3HAD10M12), EC 4.2.1.59
   10-methyl-3-hydroxy-dodecanoyl-ACP -> 10-methyl-trans-dodec-2-enoyl-ACP + Water  (cytosol)

46. 10mtddec2eACP[c][e]:nad[c]P+ oxidoreductase (A-specific) (EAR10M12), EC 1.3.1.10
   10-methyl-trans-dodec-2-enoyl-ACP + proton + Nicotinamide adenine dinucleotide phosphate - reduced -> 10-methyl-dodecanoyl-ACP + Nicotinamide adenine dinucleotide phosphate  (cytosol)

47. 10-methyl-dodecanoyl-ACPmalonyl-[acyl-carrier-protein] C-acyltransferase (decarboxylating) (3OAS10M12), EC 2.3.1.41
   10-methyl-dodecanoyl-ACP + proton + Malonyl-[acyl-carrier protein] -> 12-methyl-3-oxo-tetra-decanoyl-ACP + acyl carrier protein + Carbon dioxide  (cytosol)
   Genes: CN74_RS08125 and CN74_RS08100

48. 12-methyl-3-oxo-tetra-decanoyl-ACPNADP+ oxidoreductase (3OAR12M14), EC 1.1.1.100
   12-methyl-3-oxo-tetra-decanoyl-ACP + proton + Nicotinamide adenine dinucleotide phosphate - reduced <-> 12-methyl-3-hydroxy-tetra-decanoyl-ACP + Nicotinamide adenine dinucleotide phosphate  (cytosol)
   Genes: CN74_RS08105

49. 12-methyl-3-hydroxy-tetra-decanoyl-ACP hydro-lyase (3HAD12M14), EC 4.2.1.59
   12-methyl-3-hydroxy-tetra-decanoyl-ACP -> 12-methyl-trans-tetra-dec-2-enoyl-ACP + Water  (cytosol)

50. 12-methyl-trans-tetra-dec-2-enoyl-ACPNAD+ oxidoreductase (A-specific) (EAR12M14x), EC 1.3.1.9
   12-methyl-trans-tetra-dec-2-enoyl-ACP + proton + Nicotinamide adenine dinucleotide - reduced -> 12-methyl-tetra-decanoyl-ACP + Nicotinamide adenine dinucleotide  (cytosol)

51. 12-methyl-tetra-decanoyl-ACPmalonyl-[acyl-carrier-protein] C-acyltransferase (decarboxylating) (3OAS12M14), EC 2.3.1.41
   12-methyl-tetra-decanoyl-ACP + proton + Malonyl-[acyl-carrier protein] -> 14-methyl-3-oxo-hexa-decanoyl-ACP + acyl carrier protein + Carbon dioxide  (cytosol)
   Genes: CN74_RS08100 and CN74_RS08125

52. 14-methyl-3-oxo-hexa-decanoyl-ACPNADP+ oxidoreductase (3OAR14M16), EC 1.1.1.100
   14-methyl-3-oxo-hexa-decanoyl-ACP + proton + Nicotinamide adenine dinucleotide phosphate - reduced <-> 14-methyl-3-hydroxy-hexa-decanoyl-ACP + Nicotinamide adenine dinucleotide phosphate  (cytosol)
   Genes: CN74_RS08105

53. 14-methyl-3-hydroxy-hexa-decanoyl-ACP hydro-lyase (3HAD14M16), EC 4.2.1.59
   14-methyl-3-hydroxy-hexa-decanoyl-ACP -> 14-methyl-trans-hexa-dec-2-enoyl-ACP + Water  (cytosol)

54. 14mtpalm2eACP[c][e]:nad[c]P+ oxidoreductase (A-specific) (EAR14M16), EC 1.3.1.10
   14-methyl-trans-hexa-dec-2-enoyl-ACP + proton + Nicotinamide adenine dinucleotide phosphate - reduced -> 14-methyl-hexa-decanoyl-ACP + Nicotinamide adenine dinucleotide phosphate  (cytosol)

55. 4-methyl-pentanoyl-ACPmalonyl-[acyl-carrier-protein] C-acyltransferase (decarboxylating) (3OAS4M5), EC 2.3.1.41
   4-methyl-pentanoyl-ACP + proton + Malonyl-[acyl-carrier protein] -> 6-methyl-3-oxo-heptanoyl-ACP + acyl carrier protein + Carbon dioxide  (cytosol)
   Genes: CN74_RS08100 and CN74_RS08125

56. 6-methyl-3-oxo-heptanoyl-ACPNADP+ oxidoreductase (3OAR6M7), EC 1.1.1.100
   6-methyl-3-oxo-heptanoyl-ACP + proton + Nicotinamide adenine dinucleotide phosphate - reduced <-> 6-methyl-3-hydroxy-heptanoyl-ACP + Nicotinamide adenine dinucleotide phosphate  (cytosol)
   Genes: CN74_RS08105

57. 6-methyl-heptanoyl-ACPmalonyl-[acyl-carrier-protein] C-acyltransferase (decarboxylating) (3OAS6M7), EC 2.3.1.41
   6-methyl-heptanoyl-ACP + proton + Malonyl-[acyl-carrier protein] -> 8-methyl-3-oxo-nonanoyl-ACP + acyl carrier protein + Carbon dioxide  (cytosol)
   Genes: CN74_RS08125 and CN74_RS08100

58. 8-methyl-3-oxo-nonanoyl-ACPNADP+ oxidoreductase (3OAR8M9), EC 1.1.1.100
   8-methyl-3-oxo-nonanoyl-ACP + proton + Nicotinamide adenine dinucleotide phosphate - reduced <-> 8-methyl-3-hydroxy-nonanoyl-ACP + Nicotinamide adenine dinucleotide phosphate  (cytosol)
   Genes: CN74_RS08105

59. 8-methyl-nonanoyl-ACPmalonyl-[acyl-carrier-protein] C-acyltransferase (decarboxylating) (3OAS8M9), EC 2.3.1.41
   8-methyl-nonanoyl-ACP + proton + Malonyl-[acyl-carrier protein] -> 10-methyl-3-oxo-undecanoyl-ACP + acyl carrier protein + Carbon dioxide  (cytosol)
   Genes: CN74_RS08125 and CN74_RS08100

60. 10-methyl-3-oxo-undecanoyl-ACPNADP+ oxidoreductase (3OAR10M11), EC 1.1.1.100
   10-methyl-3-oxo-undecanoyl-ACP + proton + Nicotinamide adenine dinucleotide phosphate - reduced <-> 10-methyl-3-hydroxy-undecanoyl-ACP + Nicotinamide adenine dinucleotide phosphate  (cytosol)
   Genes: CN74_RS08105

61. beta-ketoacyl-ACP synthase (KAS14), EC 2.3.1.41
   Acetyl-ACP + proton + Malonyl-[acyl-carrier protein] -> acyl carrier protein + Acetoacetyl-ACP + Carbon dioxide  (cytosol)
   Genes: CN74_RS08100 and CN74_RS08125

62. 3-oxoacyl-[acyl-carrier-protein] reductase (n-C4:0) (3OAR40), EC 1.1.1.100
   Acetoacetyl-ACP + proton + Nicotinamide adenine dinucleotide phosphate - reduced <-> (3R)-3-Hydroxyacyl-[acyl-carrier protein] + Nicotinamide adenine dinucleotide phosphate  (cytosol)
   Genes: CN74_RS08105

63. 3-hydroxyacyl-[acyl-carrier-protein] dehydratase (n-C4:0) (3HAD40), EC 4.2.1.59
   (3R)-3-Hydroxyacyl-[acyl-carrier protein] -> But-2-enoyl-[acyl-carrier protein] + Water  (cytosol)

64. enoyl-[acyl-carrier-protein] reductase (NADH) (n-C4:0) (EAR40x), EC 1.3.1.9
   But-2-enoyl-[acyl-carrier protein] + proton + Nicotinamide adenine dinucleotide - reduced -> Butyryl-ACP (n-C4:0ACP) + Nicotinamide adenine dinucleotide  (cytosol)

65. 3-oxoacyl-[acyl-carrier-protein] synthase (n-C6:0) (3OAS60), EC 2.3.1.41
   Butyryl-ACP (n-C4:0ACP) + proton + Malonyl-[acyl-carrier protein] -> 3-Oxohexanoyl-[acyl-carrier protein] + acyl carrier protein + Carbon dioxide  (cytosol)
   Genes: CN74_RS08125 and CN74_RS08100

66. 3-oxoacyl-[acyl-carrier-protein] reductase (n-C6:0) (3OAR60), EC 1.1.1.100
   3-Oxohexanoyl-[acyl-carrier protein] + proton + Nicotinamide adenine dinucleotide phosphate - reduced <-> (R)-3-Hydroxyhexanoyl-[acyl-carrier protein] + Nicotinamide adenine dinucleotide phosphate  (cytosol)
   Genes: CN74_RS08105

67. 3-hydroxyacyl-[acyl-carrier-protein] dehydratase (n-C6:0) (3HAD60), EC 4.2.1.59
   (R)-3-Hydroxyhexanoyl-[acyl-carrier protein] -> Water + trans-Hex-2-enoyl-[acyl-carrier protein]  (cytosol)

68. enoyl-[acyl-carrier-protein] reductase (NADH) (n-C6:0) (EAR60x), EC 1.3.1.9
   proton + Nicotinamide adenine dinucleotide - reduced + trans-Hex-2-enoyl-[acyl-carrier protein] -> Hexanoyl-ACP (n-C6:0ACP) + Nicotinamide adenine dinucleotide  (cytosol)

69. 3-oxoacyl-[acyl-carrier-protein] synthase (n-C8:0) (3OAS80), EC 2.3.1.41
   proton + Hexanoyl-ACP (n-C6:0ACP) + Malonyl-[acyl-carrier protein] -> 3-Oxooctanoyl-[acyl-carrier protein] + acyl carrier protein + Carbon dioxide  (cytosol)
   Genes: CN74_RS08125 and CN74_RS08100

70. 3-oxoacyl-[acyl-carrier-protein] reductase (n-C8:0) (3OAR80), EC 1.1.1.100
   3-Oxooctanoyl-[acyl-carrier protein] + proton + Nicotinamide adenine dinucleotide phosphate - reduced <-> (R)-3-Hydroxyoctanoyl-[acyl-carrier protein] + Nicotinamide adenine dinucleotide phosphate  (cytosol)
   Genes: CN74_RS08105

71. 3-hydroxyacyl-[acyl-carrier-protein] dehydratase (n-C8:0) (3HAD80), EC 4.2.1.59
   (R)-3-Hydroxyoctanoyl-[acyl-carrier protein] -> Water + trans-Oct-2-enoyl-[acyl-carrier protein]  (cytosol)

72. enoyl-[acyl-carrier-protein] reductase (NADH) (n-C8:0) (EAR80x), EC 1.3.1.9
   proton + Nicotinamide adenine dinucleotide - reduced + trans-Oct-2-enoyl-[acyl-carrier protein] -> Nicotinamide adenine dinucleotide + Octanoyl-ACP (n-C8:0ACP)  (cytosol)

73. 3-oxoacyl-[acyl-carrier-protein] synthase (n-C10:0) (3OAS100), EC 2.3.1.41
   proton + Malonyl-[acyl-carrier protein] + Octanoyl-ACP (n-C8:0ACP) -> 3-Oxodecanoyl-[acyl-carrier protein] + acyl carrier protein + Carbon dioxide  (cytosol)
   Genes: CN74_RS08125 and CN74_RS08100

74. 3-oxoacyl-[acyl-carrier-protein] reductase (n-C10:0) (3OAR100), EC 1.1.1.100
   3-Oxodecanoyl-[acyl-carrier protein] + proton + Nicotinamide adenine dinucleotide phosphate - reduced <-> (R)-3-Hydroxydecanoyl-[acyl-carrier protein] + Nicotinamide adenine dinucleotide phosphate  (cytosol)
   Genes: CN74_RS08105

75. 3-hydroxyacyl-[acyl-carrier-protein] dehydratase (n-C10:0) (3HAD100), EC 4.2.1.59
   (R)-3-Hydroxydecanoyl-[acyl-carrier protein] -> Water + trans-Dec-2-enoyl-[acyl-carrier protein]  (cytosol)

76. enoyl-[acyl-carrier-protein] reductase (NADH) (n-C10:0) (EAR100x), EC 1.3.1.9
   proton + Nicotinamide adenine dinucleotide - reduced + trans-Dec-2-enoyl-[acyl-carrier protein] -> Decanoyl-ACP (n-C10:0ACP) + Nicotinamide adenine dinucleotide  (cytosol)

77. 3-oxoacyl-[acyl-carrier-protein] synthase (n-C12:0) (3OAS120), EC 2.3.1.41
   Decanoyl-ACP (n-C10:0ACP) + proton + Malonyl-[acyl-carrier protein] -> 3-Oxododecanoyl-[acyl-carrier protein] + acyl carrier protein + Carbon dioxide  (cytosol)
   Genes: CN74_RS08125 and CN74_RS08100

78. 3-oxoacyl-[acyl-carrier-protein] reductase (n-C12:0) (3OAR120), EC 1.1.1.100
   3-Oxododecanoyl-[acyl-carrier protein] + proton + Nicotinamide adenine dinucleotide phosphate - reduced <-> (R)-3-Hydroxydodecanoyl-[acyl-carrier protein] + Nicotinamide adenine dinucleotide phosphate  (cytosol)
   Genes: CN74_RS08105

79. 3-hydroxyacyl-[acyl-carrier-protein] dehydratase (n-C12:0) (3HAD120), EC 4.2.1.59
   (R)-3-Hydroxydodecanoyl-[acyl-carrier protein] -> Water + trans-Dodec-2-enoyl-[acyl-carrier protein]  (cytosol)

80. enoyl-[acyl-carrier-protein] reductase (NADH) (n-C12:0) (EAR120x), EC 1.3.1.9
   proton + Nicotinamide adenine dinucleotide - reduced + trans-Dodec-2-enoyl-[acyl-carrier protein] -> Dodecanoyl-ACP (n-C12:0ACP) + Nicotinamide adenine dinucleotide  (cytosol)

81. 3-oxoacyl-[acyl-carrier-protein] synthase (n-C14:0) (3OAS140), EC 2.3.1.41
   Dodecanoyl-ACP (n-C12:0ACP) + proton + Malonyl-[acyl-carrier protein] -> 3-Oxotetradecanoyl-[acyl-carrier protein] + acyl carrier protein + Carbon dioxide  (cytosol)
   Genes: CN74_RS08100 and CN74_RS08125

82. 3-oxoacyl-[acyl-carrier-protein] reductase (n-C14:0) (3OAR140), EC 1.1.1.100
   3-Oxotetradecanoyl-[acyl-carrier protein] + proton + Nicotinamide adenine dinucleotide phosphate - reduced <-> (R)-3-Hydroxytetradecanoyl-[acyl-carrier protein] + Nicotinamide adenine dinucleotide phosphate  (cytosol)
   Genes: CN74_RS08105

83. 3-hydroxyacyl-[acyl-carrier-protein] dehydratase (n-C14:0) (3HAD140), EC 4.2.1.59
   (R)-3-Hydroxytetradecanoyl-[acyl-carrier protein] -> Water + trans-Tetradec-2-enoyl-[acyl-carrier protein]  (cytosol)

84. enoyl-[acyl-carrier-protein] reductase (NADH) (n-C14:0) (EAR140x), EC 1.3.1.9
   proton + Nicotinamide adenine dinucleotide - reduced + trans-Tetradec-2-enoyl-[acyl-carrier protein] -> Myristoyl-ACP (n-C14:0ACP) + Nicotinamide adenine dinucleotide  (cytosol)

85. 3-oxoacyl-[acyl-carrier-protein] synthase (n-C16:0) (3OAS160), EC 2.3.1.41
   proton + Malonyl-[acyl-carrier protein] + Myristoyl-ACP (n-C14:0ACP) -> 3-Oxohexadecanoyl-[acyl-carrier protein] + acyl carrier protein + Carbon dioxide  (cytosol)
   Genes: CN74_RS08100 and CN74_RS08125

86. 3-oxoacyl-[acyl-carrier-protein] reductase (n-C16:0) (3OAR160), EC 1.1.1.100
   3-Oxohexadecanoyl-[acyl-carrier protein] + proton + Nicotinamide adenine dinucleotide phosphate - reduced <-> R-3-hydroxypalmitoyl-[acyl-carrier protein] + Nicotinamide adenine dinucleotide phosphate  (cytosol)
   Genes: CN74_RS08105

87. 3-hydroxyacyl-[acyl-carrier-protein] dehydratase (n-C16:0) (3HAD160), EC 4.2.1.59
   R-3-hydroxypalmitoyl-[acyl-carrier protein] -> Water + trans-Hexadec-2-enoyl-[acyl-carrier protein]  (cytosol)

88. enoyl-[acyl-carrier-protein] reductase (NADH) (n-C16:0) (EAR160x), EC 1.3.1.9
   proton + Nicotinamide adenine dinucleotide - reduced + trans-Hexadec-2-enoyl-[acyl-carrier protein] -> Nicotinamide adenine dinucleotide + Palmitoyl-ACP (n-C16:0ACP)  (cytosol)

89. 3-oxoacyl-[acyl-carrier-protein] synthase (n-C18:0) (3OAS180), EC 2.3.1.41
   proton + Malonyl-[acyl-carrier protein] + Palmitoyl-ACP (n-C16:0ACP) -> 3-Oxooctadecanoyl-[acyl-carrier protein] + acyl carrier protein + Carbon dioxide  (cytosol)
   Genes: CN74_RS08100 and CN74_RS08125

90. 3-oxoacyl-[acyl-carrier-protein] reductase (n-C18:0) (3OAR180), EC 1.1.1.100
   3-Oxooctadecanoyl-[acyl-carrier protein] + proton + Nicotinamide adenine dinucleotide phosphate - reduced <-> (R)-3-Hydroxyoctadecanoyl-[acyl-carrier protein] + Nicotinamide adenine dinucleotide phosphate  (cytosol)
   Genes: CN74_RS08105

91. 3-hydroxyacyl-[acyl-carrier-protein] dehydratase (n-C18:0) (3HAD180), EC 4.2.1.59
   (R)-3-Hydroxyoctadecanoyl-[acyl-carrier protein] -> Water + trans-octadec-2-enoyl-[acyl-carrier protein]  (cytosol)

92. enoyl-[acyl-carrier-protein] reductase (NADH) (n-C18:0) (EAR180x), EC 1.3.1.9
   proton + Nicotinamide adenine dinucleotide - reduced + trans-octadec-2-enoyl-[acyl-carrier protein] -> Nicotinamide adenine dinucleotide + Octadecanoyl-ACP (n-C18:0ACP)  (cytosol)

Genes: CN74_RS08105, CN74_RS08125, CN74_RS08100